Primary bile acid biosynthesis in an organism or community that the file does not name
Subsystem of azospira_genomic (mishakula-group/community_sampling), a genome-scale metabolic model of an organism or community that the file does not name. It holds 5 reactions and 7 genes.
The model file names no subsystems; reactions are grouped by the subsystem or pathway that their identifiers have in BiGG, VMH, KEGG or MetaCyc, so a group may be only a fragment of its pathway.

reaction | equation | compartment | EC | gene rule | PMID
agri_rxn02639_agri_c0_agri_c: 3alpha,7alpha,12alpha-trihydroxy-5beta-cholanoyl-CoA:propanoyl-CoA C-acyltransferase | Choloyl-CoA0 [agri_c] + 0.01 agri_rxn02639_agri_c0_agri_c upper bound [fraction_reaction] + Propionyl-CoA0 [agri_c] <-> 3alpha,7alpha,12alpha-Trihydroxy-5beta-24-oxocholestanoyl-CoA0 [agri_c] + 0.01 agri_rxn02639_agri_c0_agri_c lower bound [fraction_reaction] + CoA0 [agri_c] | several | 2.3.1.176, 2.3.1.154 | agri_NZ_CP026363_1_1004479_1005651 or agri_NZ_CP026363_1_1296753_1297949 or agri_NZ_CP026363_1_1408927_1410102 | -
agri_rxn14138_agri_c0_agri_c: Propanoyl-CoA:acetyl-CoA C-acyltransferase | Chenodeoxycholoyl-CoA0 [agri_c] + 0.01 agri_rxn14138_agri_c0_agri_c upper bound [fraction_reaction] + Propionyl-CoA0 [agri_c] <-> 0.01 agri_rxn14138_agri_c0_agri_c lower bound [fraction_reaction] + CoA0 [agri_c] + 3alpha,7alpha-Dihydroxy-5beta-24-oxocholestanoyl-CoA0 [agri_c] | several | 2.3.1.176, 2.3.1.154 | agri_NZ_CP026363_1_1004479_1005651 or agri_NZ_CP026363_1_1296753_1297949 or agri_NZ_CP026363_1_1408927_1410102 | -
agri_rxn03287_agri_c0_agri_c: 3alpha,7alpha,24-trihydroxy-5beta-cholestanoyl-CoA:NAD+ oxidoreductase | 3alpha,7alpha,24-Trihydroxy-5betaholestanoyl-CoA0 [agri_c] + 0.01 agri_rxn03287_agri_c0_agri_c upper bound [fraction_reaction] + NAD0 [agri_c] <-> 3alpha,7alpha-Dihydroxy-5beta-24-oxocholestanoyl-CoA0 [agri_c] + 0.01 agri_rxn03287_agri_c0_agri_c lower bound [fraction_reaction] + H+0 [agri_c] + NADH0 [agri_c] | several | 1.1.1.35 | agri_NZ_CP026363_1_1293933_1294778 or agri_NZ_CP026363_1_1406499_1408904 or agri_NZ_CP026363_1_4684582_4683728 or agri_NZ_CP026363_1_958901_959743 | -
agri_rxn03289_agri_c0_agri_c: 3alpha,7alpha,12alpha,24-tetrahydroxy-5beta-cholestanoyl-CoA:NAD+ oxidoreductase | 3alpha,7alpha,12alpha,24-Tetrahydroxy-5betaholestanoyl-CoA0 [agri_c] + 0.01 agri_rxn03289_agri_c0_agri_c upper bound [fraction_reaction] + NAD0 [agri_c] <-> 0.01 agri_rxn03289_agri_c0_agri_c lower bound [fraction_reaction] + H+0 [agri_c] + NADH0 [agri_c] + 3alpha,7alpha,12alpha-Trihydroxy-5beta-24-oxocholestanoyl-CoA0 [agri_c] | several | 1.1.1.35 | agri_NZ_CP026363_1_1293933_1294778 or agri_NZ_CP026363_1_1406499_1408904 or agri_NZ_CP026363_1_4684582_4683728 or agri_NZ_CP026363_1_958901_959743 | -
agri_rxn15495_agri_c0_agri_c: 3alpha,7alpha,12alpha,24-tetrahydroxy-5beta-cholestanoyl-CoA:NAD+ oxidoreductase | (24R,25R)-3alpha,7alpha,12alpha,24-Tetrahydroxy-5betaholestan-26- oyl-CoA0 [agri_c] + 0.01 agri_rxn15495_agri_c0_agri_c upper bound [fraction_reaction] + NAD0 [agri_c] <-> 0.01 agri_rxn15495_agri_c0_agri_c lower bound [fraction_reaction] + H+0 [agri_c] + NADH0 [agri_c] + 3alpha,7alpha,12alpha-Trihydroxy-5beta-24-oxocholestanoyl-CoA0 [agri_c] | several | 1.1.1.35 | agri_NZ_CP026363_1_1293933_1294778 or agri_NZ_CP026363_1_1406499_1408904 or agri_NZ_CP026363_1_4684582_4683728 or agri_NZ_CP026363_1_958901_959743 | -